BC (cumbof/muODE): CDP-6-deoxy-D-gulose biosynthesis
Organism: an organism or community that the file does not name
7 reactions and 5 genes.

1. CTP:alpha-D-glucose-1-phosphate cytidylyltransferase (rxn00702_c0), EC 2.7.7.33
   Glucose-1-phosphate + CTP <-> PPi + CDP-glucose  (cytosol)
   Genes: CP022412_2_2569 or CP022412_2_3652

2. CDPglucose 4,6-hydro-lyase (rxn01750_c0), EC 4.2.1.45
   CDP-glucose -> H2O + CDP-4-dehydro-6-deoxy-D-glucose  (cytosol)
   Genes: CP022412_2_2570 or CP022412_2_3650

3. alpha-D-Glucose 1-phosphate 1,6-phosphomutase (rxn00704_c0), EC 5.4.2.2
   Glucose-1-phosphate <-> D-glucose-6-phosphate  (cytosol)
   Genes: CP022412_2_3144

4. D-Ribose 1,5-phosphomutase (rxn00778_c0), EC 5.4.2.2
   Ribose 1-phosphate <-> ribose-5-phosphate  (cytosol)
   Genes: CP022412_2_3144

5. alpha-D-Hexose 1-phosphate 1,6-phosphomutase (rxn02379_c0), EC 5.4.2.2
   alpha-D-Hexose 1-phosphate <-> alpha-D-Hexose 6-phosphate  (cytosol)
   Genes: CP022412_2_3144

6. alpha-D-glucose 1,6-phosphomutase (rxn12204_c0), EC 5.4.2.2
   Glucose-1-phosphate <-> beta-D-Glucose 6-phosphate  (cytosol)
   Genes: CP022412_2_3144

7. D-Ribose 1,5-phosphomutase (rxn15115_c0), EC 5.4.2.2
   Ribose 1-phosphate <-> alpha-D-Ribose 5-phosphate  (cytosol)
   Genes: CP022412_2_3144

Genes: CP022412_2_2569, CP022412_2_3652, CP022412_2_3144, CP022412_2_2570, CP022412_2_3650